Pathway: Chloroalkane and chloroalkene degradation - Solibacillus silvestris DSM 12223
KEGG pathway ssil00625
Organism: Solibacillus silvestris DSM 12223 (Prokaryotes > Bacteria > Bacilli > Solibacillus)
Genes are placed on KEGG's reference pathway by orthology. The organism may not use every step.
Class: Metabolism > Xenobiotics biodegradation and metabolism

## Reactions
- Chloroacetaldehyde => Chloroacetic acid. Chloroacetaldehyde + NAD+ + H2O <=> Chloroacetic acid + NADH + H+ (R05286, EC 1.2.1.3). Catalysed by aldehyde dehydrogenase (NAD+): SOLI23_02560, SOLI23_06025, SOLI23_09390, SOLI23_10005.
- Chloroacetic acid => Glycolate. Chloroacetic acid + H2O <=> Glycolate + Hydrochloric acid (R05287, EC 3.8.1.2). Catalysed by 2-haloacid dehalogenase: SOLI23_17060.
- trans-3-Chloro-2-propene-1-ol => trans-3-Chloroallyl aldehyde. trans-3-Chloro-2-propene-1-ol + NAD+ <=> trans-3-Chloroallyl aldehyde + NADH + H+ (R05233, EC 1.1.1.1). Catalysed by S-(hydroxymethyl)glutathione dehydrogenase / alcohol dehydrogenase: SOLI23_07300, SOLI23_18015; alcohol dehydrogenase, propanol-preferring: SOLI23_09385, SOLI23_16020.
- trans-3-Chloroallyl aldehyde => trans-3-Chloroacrylic acid. trans-3-Chloroallyl aldehyde + H2O <=> trans-3-Chloroacrylic acid + 2 H+ (R05237, EC 1.2.1.3). Catalysed by aldehyde dehydrogenase (NAD+): SOLI23_02560, SOLI23_06025, SOLI23_09390, SOLI23_10005.
- cis-3-Chloro-2-propene-1-ol => cis-3-Chloroallyl aldehyde. cis-3-Chloro-2-propene-1-ol + NAD+ <=> cis-3-Chloroallyl aldehyde + NADH + H+ (R05234, EC 1.1.1.1). Catalysed by S-(hydroxymethyl)glutathione dehydrogenase / alcohol dehydrogenase: SOLI23_07300, SOLI23_18015; alcohol dehydrogenase, propanol-preferring: SOLI23_09385, SOLI23_16020.
- cis-3-Chloroallyl aldehyde => cis-3-Chloroacrylic acid. cis-3-Chloroallyl aldehyde + H2O <=> cis-3-Chloroacrylic acid + 2 H+ (R05238, EC 1.2.1.3). Catalysed by aldehyde dehydrogenase (NAD+): SOLI23_02560, SOLI23_06025, SOLI23_09390, SOLI23_10005.
